A KEGG organism pathway
Organism: Enterococcus faecalis ATCC 29212 (Prokaryotes > Bacteria > Bacilli > Enterococcus)
Derived from the reference map by orthology, which does not show that the pathway is active here.

## Interactions and regulation (reference wiring, genes placed by orthology)
* Key: -> activation, -| inhibition, => induced expression, =| repressed expression, --- binding, -+- dissociation, ..> indirect effect, -/- lost interaction, ... state change.
* DR75_1829 [agrC]/DR75_811 [agrC] -> agrA (phosphorylation)
* agrA => agrA; DR75_1829 [agrC]/DR75_811 [agrC]
* agrA => lagD/DR75_2893 [blpA]
* DR75_247 [luxS] is linked to R-THMF (relation type not given)
* DR75_2953 [cylLL] is linked to DR75_2952 [cylR1] (relation type not given)
* DR75_2952 [cylR1] -| DR75_2951 [cylR2] (indirect effect)
* DR75_2951 [cylR2] =| DR75_2953 [cylLL]; DR75_2954 [cylLS]; lanM; DR75_2956 [cylB]
* DR75_2954 [cylLS] is linked to DR75_2952 [cylR1] (relation type not given)
* agrA => gelE

## Genes
* DR75_247: S-Ribosylhomocysteinase family protein [K07173; EC 4.4.1.21]
* DR75_2584: amino acid permease family protein [K20265]
* DR75_2689: amino acid permease family protein [K20265]
* DR75_285: bacterial extracellular solute-binding family protein [K02055]
* DR75_283: binding--dependent transport system inner membrane component family protein [K02053]
* DR75_282: binding--dependent transport system inner membrane component family protein [K02054]
* DR75_284: ABC transporter family protein [K02052]
* DR75_1829: GHKL domain protein [K07706; EC 2.7.13.3]
* DR75_811: GHKL domain protein [K07706; EC 2.7.13.3]
* agrA (DR75_1828): accessory regulator protein A [K07707]
* DR75_1419: bacterial extracellular solute-binding s, 5 Middle family protein [K15580]
* DR75_1766: bacterial extracellular solute-binding s, 5 Middle family protein [K15580]
* DR75_1803: bacterial extracellular solute-binding s, 5 Middle family protein [K15580]
* DR75_2107: bacterial extracellular solute-binding s, 5 Middle family protein [K15580]
* DR75_2544: bacterial extracellular solute-binding s, 5 Middle family protein [K15580]
* DR75_2758: bacterial extracellular solute-binding s, 5 Middle family protein [K15580]
* DR75_2843: bacterial extracellular solute-binding s, 5 Middle family protein [K15580]
* DR75_516: bacterial extracellular solute-binding s, 5 Middle family protein [K15580]
* DR75_786: bacterial extracellular solute-binding s, 5 Middle family protein [K15580]
* DR75_2845: binding--dependent transport system inner membrane component family protein [K15581]
* DR75_2846: binding--dependent transport system inner membrane component family protein [K15582]
* DR75_2847: hypothetical protein [K15583]
* DR75_2848: ABC transporter family protein [K10823]
* DR75_2893: ABC transporter transmembrane region family protein [K20344]
* lagD (DR75_2989): lactococcin-G-processing and transport ATP-binding protein LagD [K20344]
* DR75_1818: bacterial extracellular solute-binding s, 5 Middle family protein [K02035]
* DR75_1820: binding--dependent transport system inner membrane component family protein [K02033]
* DR75_1819: binding--dependent transport system inner membrane component family protein [K02034]
* DR75_1822: hypothetical protein [K02031]
* DR75_1821: ABC transporter family protein [K02032]
* lacD (DR75_2647): tagatose 1,6-diphosphate aldolase [K01635; EC 4.1.2.40]
* lacD (DR75_800): tagatose 1,6-diphosphate aldolase [K01635; EC 4.1.2.40]
* yidC (DR75_1151): membrane insertase, YidC/Oxa1 family domain protein [K03217]
* yidC (DR75_2049): membrane insertase, YidC/Oxa1 family domain protein [K03217]
* DR75_1961: FMN-binding domain protein [K20379]
* DR75_2916: adhesin isopeptide-forming adherence domain protein [K20382]
* gelE (DR75_810): gelatinase [K08605; EC 3.4.24.30]
* DR75_2953: type 2 lantibiotic, family protein [K20383]
* DR75_2954: type 2 lantibiotic, family protein [K20384]
* lanM (DR75_2955): type 2 lantibiotic biosynthesis LanM family protein [K20385]
* DR75_2956: ABC transporter family protein [K20386]
* DR75_2952: putative membrane protein [K20387]
* DR75_2951: helix-turn-helix family protein [K20388]
* DR75_1115: histidine kinase-, DNA gyrase B-, and HSP90-like ATPase family protein [K07680; EC 2.7.13.3]
* secE (DR75_1423): preprotein translocase, SecE subunit [K03073]
* secG (DR75_1324): preprotein translocase, SecG subunit [K03075]
* secY (DR75_2251): preprotein translocase, SecY subunit [K03076]
* yajC (DR75_2834): preprotein translocase, YajC subunit [K03210]
* secA (DR75_761): preprotein translocase, SecA subunit [K03070; EC 7.4.2.8]
* ftsY (DR75_1814): signal recognition particle-docking protein FtsY [K03110]
* ffh (DR75_699): signal recognition particle protein [K03106; EC 3.6.5.4]
* DR75_2957: subtilase family protein [K20486; EC 3.4.21.-]

The pathway described above: Quorum sensing - Enterococcus faecalis ATCC 29212
KEGG pathway efq02024
Class: Cellular Processes > Cellular community - prokaryotes

Quorum sensing (QS) is a regulatory system that allows bacteria to share information about cell density and adjust gene expression accordingly. All QS bacteria produce and release chemical signal molecules called autoinducers (AIs) that increase in concentration as a function of cell density. The most commonly studied AIs belong to one of the following three categories: acylated homoserine lactones, also referred to as AI-1, used by Gram-negative bacteria; peptide signals, used by Gram-positive bacteria; and AI-2, used by both Gram-negative and Gram-positive bacteria. QS can be divided into at least 4 steps: production of AIs by the bacterial cell; release of AIs, either actively or passively, into the surrounding environment; recognition of AIs by specific receptors; and leading to changes in gene regulation once they exceed a threshold concentration. The processes controlled by QS include virulence, competence, conjugation, antibiotic production, motility, sporulation, and biofilm formation.
